KBase model GCF_000007265.1: Transport
Organism: Streptococcus agalactiae 2603V/R
57 reactions and 57 genes.
The model file names no subsystems; reactions are grouped by the subsystem or pathway that their identifiers have in BiGG, VMH, KEGG or MetaCyc, so a group may be only a fragment of its pathway.

- H2O [cytosol] + ATP [cytosol] + L-methionine R-oxide [extracellular space] → ADP [cytosol] + Phosphate [cytosol] + H+ [cytosol] + L-methionine R-oxide [cytosol]. L-methionine R-oxide transport via ABC system, encoded by SAG0971 and SAG0775 and SAG1638 and SAG1641 and SAG0776.
- H2O [cytosol] + ATP [cytosol] + Pb [cytosol] → ADP [cytosol] + Phosphate [cytosol] + H+ [cytosol] + Pb [extracellular space]. Lead (Pb+2) ABC transporter, encoded by SAG1262 and SAG1257.
- H+ [extracellular space] + ARSENOBETAINE [extracellular space] ⇌ H+ [cytosol] + ARSENOBETAINE [cytosol]. arsenobetaine transport in via proton symport, encoded by SAG1122.
- H2O [cytosol] + ATP [cytosol] + L-alanylglycine [extracellular space] → ADP [cytosol] + Phosphate [cytosol] + H+ [cytosol] + L-alanylglycine [cytosol]. oligopeptide-transporting ATPase (EC 3.6.3.23, 3.A.1.5.-), encoded by SAG0152 or (SAG0150 and SAG1516) or (SAG0151 and SAG1515) or (SAG0148 and SAG0979).
- H2O [cytosol] + ATP [cytosol] + ala-L-Thr-L [extracellular space] → ADP [cytosol] + Phosphate [cytosol] + H+ [cytosol] + ala-L-Thr-L [cytosol]. Dipeptide transport via ABC system (ala-thr) (EC 3.A.1.5.-), encoded by SAG0152 or (SAG0150 and SAG1516) or (SAG0151 and SAG1515) or (SAG0148 and SAG0979).
- H2O [cytosol] + ATP [cytosol] + ala-L-glu-L [extracellular space] → ADP [cytosol] + Phosphate [cytosol] + H+ [cytosol] + ala-L-glu-L [cytosol]. Dipeptide transport via ABC system (ala-glu) (EC 3.A.1.5.-), encoded by SAG0152 or (SAG0150 and SAG1516) or (SAG0151 and SAG1515) or (SAG0148 and SAG0979).
- Phosphoenolpyruvate [cytosol] + Salicin [extracellular space] ⇌ Pyruvate [cytosol] + Salicin-6P [cytosol]. salicin transport via PEP:Pyr PTS, encoded by SAG0282 and SAG0822 and SAG0790.
- H+ [extracellular space] + Glycerol-3-phosphate [extracellular space] ⇌ H+ [cytosol] + Glycerol-3-phosphate [cytosol]. glycerol-3-phosphate transport in via proton symport, encoded by SAG1436.
- H+ [extracellular space] + L-Leucine [extracellular space] ⇌ H+ [cytosol] + L-Leucine [cytosol]. Branched chain amino acid:H+ symporter (Leucine), encoded by SAG1556 and SAG1636.
- H2O [cytosol] + ATP [cytosol] + Cys-Gly [extracellular space] → ADP [cytosol] + Phosphate [cytosol] + H+ [cytosol] + Cys-Gly [cytosol]. oligopeptide-transporting ATPase (EC 3.6.3.23, 3.A.1.5.-), encoded by SAG0152 or (SAG0150 and SAG1516) or (SAG0151 and SAG1515) or (SAG0148 and SAG0979).
- NH3 [extracellular space] ⇌ NH3 [cytosol]. Ammonia transport via diffusion, encoded by SAG1432.
- H2O [cytosol] + ATP [cytosol] + Gly-Met [extracellular space] → ADP [cytosol] + Phosphate [cytosol] + H+ [cytosol] + Gly-Met [cytosol]. oligopeptide-transporting ATPase (EC 3.6.3.23, 3.A.1.5.-), encoded by SAG0152 or (SAG0150 and SAG1516) or (SAG0151 and SAG1515) or (SAG0148 and SAG0979).
- 0.5 O2 [cytosol] + 2.5 H+ [cytosol] + Ubiquinol-8 [cytosol] → H2O [cytosol] + 2.5 H+ [extracellular space] + Ubiquinone-8 [cytosol]. cytochrome oxidase bo3 (ubiquinol-8: 2.5 protons), encoded by (SAG1742 and SAG1741) or (SAG1740 and SAG1739).
- H2O [cytosol] + ATP [cytosol] + Choline sulfate [extracellular space] → ADP [cytosol] + Phosphate [cytosol] + H+ [cytosol] + Choline sulfate [cytosol]. Choline ABC transport, encoded by SAG0241 and SAG0244 and SAG0242 and SAG0243.
- H2O [cytosol] + ATP [cytosol] + ala-L-asp-L [extracellular space] → ADP [cytosol] + Phosphate [cytosol] + H+ [cytosol] + ala-L-asp-L [cytosol]. oligopeptide-transporting ATPase (EC 3.6.3.23, 3.A.1.5.-), encoded by SAG0152 or (SAG0150 and SAG1516) or (SAG0151 and SAG1515) or (SAG0148 and SAG0979).
- H+ [extracellular space] + L-Isoleucine [extracellular space] ⇌ H+ [cytosol] + L-Isoleucine [cytosol]. Branched chain amino acid:H+ symporter (Isoleucine), encoded by SAG1556 and SAG1636.
- H2O [cytosol] + ATP [cytosol] + Gly-Phe [extracellular space] → ADP [cytosol] + Phosphate [cytosol] + H+ [cytosol] + Gly-Phe [cytosol]. Gly-Phe ABC transporters (EC 3.A.1.5.-), encoded by SAG0152 or (SAG0150 and SAG1516) or (SAG0151 and SAG1515) or (SAG0148 and SAG0979).
- H2O [cytosol] + ATP [cytosol] + Ferrichrome [extracellular space] → ADP [cytosol] + Phosphate [cytosol] + H+ [cytosol] + Ferrichrome [cytosol]. ferrichrome transport via ABC system, encoded by SAG1007 or (SAG1009 and SAG1395).
- H2O [cytosol] + ATP [cytosol] + Butyro-betaine [extracellular space] → ADP [cytosol] + Phosphate [cytosol] + H+ [cytosol] + Butyro-betaine [cytosol]. Butyro-betaine ABC transport, encoded by SAG1796 and SAG1797.
- H2O [cytosol] + ATP [cytosol] + Gly-Cys [extracellular space] → ADP [cytosol] + Phosphate [cytosol] + H+ [cytosol] + Gly-Cys [cytosol]. Gly-Cys ABC transporters (EC 3.A.1.5.-), encoded by SAG0152 or (SAG0150 and SAG1516) or (SAG0151 and SAG1515) or (SAG0148 and SAG0979).
- H+ [extracellular space] + XAN [extracellular space] ⇌ H+ [cytosol] + XAN [cytosol]. Xanthine ion-coupled transport (EC 2.A.40.-.-), encoded by SAG1085.
- H2O [cytosol] + ATP [cytosol] + Gly-Gln [extracellular space] → ADP [cytosol] + Phosphate [cytosol] + H+ [cytosol] + Gly-Gln [cytosol]. oligopeptide-transporting ATPase (EC 3.6.3.23, 3.A.1.5.-), encoded by SAG0152 or (SAG0150 and SAG1516) or (SAG0151 and SAG1515) or (SAG0148 and SAG0979).
- H+ [extracellular space] + Riboflavin [extracellular space] ⇌ H+ [cytosol] + Riboflavin [cytosol]. riboflavin transport in via proton symport, encoded by SAG1403.
- H2O [cytosol] + ATP [cytosol] + 2 Citrate [extracellular space] + fe3 [extracellular space] → ADP [cytosol] + Phosphate [cytosol] + H+ [cytosol] + 2 Citrate [cytosol] + fe3 [cytosol]. iron (III) dicitrate transport via ABC system, encoded by SAG1010.
- H2O [cytosol] + ATP [cytosol] + Thyminose [extracellular space] → ADP [cytosol] + Phosphate [cytosol] + H+ [cytosol] + Thyminose [cytosol]. monosaccharide-transporting ATPase (EC 3.6.3.17), encoded by SAG0115 and SAG0114 and SAG0117 and SAG0116.
- Zn2+ [cytosol] + H+ [extracellular space] + K+ [extracellular space] ⇌ Zn2+ [extracellular space] + H+ [cytosol] + K+ [cytosol]. ZN2t4, encoded by SAG0430.
- H2O [cytosol] + ATP [cytosol] + Gly-Tyr [extracellular space] → ADP [cytosol] + Phosphate [cytosol] + H+ [cytosol] + Gly-Tyr [cytosol]. Gly-Try ABC transporters (EC 3.A.1.5.-), encoded by SAG0152 or (SAG0150 and SAG1516) or (SAG0151 and SAG1515) or (SAG0148 and SAG0979).
- H+ [cytosol] + Na+ [extracellular space] ⇌ H+ [extracellular space] + Na+ [cytosol]. Proton sodium antiport, encoded by (SAG0964 and SAG1887) or (SAG0964 and SAG1887).
- H+ [extracellular space] + BET [extracellular space] ⇌ H+ [cytosol] + BET [cytosol]. Glycine betaine transport via proton symport, reversible (EC 2.A.1.6.-), encoded by SAG1122.
- Co2+ [cytosol] ⇌ Co2+ [extracellular space]. cobalt transport in/out via permease (no H+), encoded by SAG0875 and SAG1711 and SAG0447.
- H2O [cytosol] + ATP [cytosol] + ARSENOBETAINE [extracellular space] → ADP [cytosol] + Phosphate [cytosol] + H+ [cytosol] + ARSENOBETAINE [cytosol]. arsenobetaine transport in via ABC system, encoded by SAG1796 and SAG1797.
- H2O [cytosol] + ATP [cytosol] + L-Methionine S-oxide [extracellular space] → ADP [cytosol] + Phosphate [cytosol] + H+ [cytosol] + L-Methionine S-oxide [cytosol]. L-methionine S-oxide transport via ABC system, encoded by SAG0971 and SAG0775 and SAG1638 and SAG1641 and SAG0776.
- Cl- [cytosol] ⇌ Cl- [extracellular space]. chlorideion transport out via diffusion, encoded by SAG0541 and SAG1179.
- H2O [cytosol] + ATP [cytosol] + Ala-Leu [extracellular space] → ADP [cytosol] + Phosphate [cytosol] + H+ [cytosol] + Ala-Leu [cytosol]. oligopeptide-transporting ATPase (EC 3.6.3.23, 3.A.1.5.-), encoded by SAG0152 or (SAG0150 and SAG1516) or (SAG0151 and SAG1515) or (SAG0148 and SAG0979).
- H+ [extracellular space] + K+ [extracellular space] + Cd2+ [cytosol] ⇌ H+ [cytosol] + K+ [cytosol] + Cd2+ [extracellular space]. cadminum transport out via antiport, encoded by SAG0430.
- H2O [cytosol] + ATP [cytosol] + gly-asp-L [extracellular space] → ADP [cytosol] + Phosphate [cytosol] + H+ [cytosol] + gly-asp-L [cytosol]. oligopeptide-transporting ATPase (EC 3.6.3.23), encoded by SAG0152 or (SAG0150 and SAG1516) or (SAG0151 and SAG1515) or (SAG0148 and SAG0979).
- H2O [cytosol] + ATP [cytosol] + Fe(III)dicitrate [extracellular space] → ADP [cytosol] + Phosphate [cytosol] + H+ [cytosol] + Fe(III)dicitrate [cytosol]. Fe(III)dicitrate-ABC transport (EC 3.6.3.34, 7.2.2.r), encoded by SAG1010.
- H2O [cytosol] + ATP [cytosol] + gly-pro-L [extracellular space] → ADP [cytosol] + Phosphate [cytosol] + H+ [cytosol] + gly-pro-L [cytosol]. Dipeptide transport via ABC system (gly-pro-L) (EC 3.A.1.5.-), encoded by SAG0152 or (SAG0150 and SAG1516) or (SAG0151 and SAG1515) or (SAG0148 and SAG0979).
- H2O [cytosol] + ATP [cytosol] + D-Ribose [cytosol] → ADP [cytosol] + Phosphate [cytosol] + H+ [cytosol] + D-Ribose [extracellular space]. D-ribose transport out via ABC system (EC 3.A.1.2.-), encoded by SAG0115 and SAG0114 and SAG0116 and SAG0117.
- H2O [cytosol] + ATP [cytosol] + Gly-Leu [extracellular space] → ADP [cytosol] + Phosphate [cytosol] + H+ [cytosol] + Gly-Leu [cytosol]. Gly-Leu ABC transporters (EC 3.A.1.5.-), encoded by SAG0152 or (SAG0150 and SAG1516) or (SAG0151 and SAG1515) or (SAG0148 and SAG0979).
- H2O [cytosol] + ATP [cytosol] + BIOT [extracellular space] → ADP [cytosol] + Phosphate [cytosol] + H+ [cytosol] + BIOT [cytosol]. Biotin ABC transporter, encoded by SAG0398 and SAG0463.
- H2O [cytosol] + ATP [cytosol] + Mn2+ [extracellular space] → ADP [cytosol] + Phosphate [cytosol] + Mn2+ [cytosol] + H+ [cytosol]. ABC-type manganese permease complex (EC 3.6.3.35, 3.A.1.15.-, 7.2.2.c), encoded by SAG1531 and SAG1533 and SAG1532.
- O2 [extracellular space] ⇌ O2 [cytosol]. O2 transport via diffusion, no gene assigned.
- H2O [cytosol] + ATP [cytosol] + gly-glu-L [extracellular space] → ADP [cytosol] + Phosphate [cytosol] + H+ [cytosol] + gly-glu-L [cytosol]. Dipeptide transport via ABC system (gly-glu), encoded by SAG0152 or (SAG0150 and SAG1516) or (SAG0151 and SAG1515) or (SAG0148 and SAG0979).
- H+ [extracellular space] + L-Valine [extracellular space] ⇌ H+ [cytosol] + L-Valine [cytosol]. L-valine transport in via proton symport, encoded by SAG1556 and SAG1636.
- H2O [cytosol] + ATP [cytosol] + Ala-Gln [extracellular space] → ADP [cytosol] + Phosphate [cytosol] + H+ [cytosol] + Ala-Gln [cytosol]. oligopeptide-transporting ATPase (EC 3.6.3.23, 3.A.1.5.-), encoded by SAG0152 or (SAG0150 and SAG1516) or (SAG0151 and SAG1515) or (SAG0148 and SAG0979).
- H+ [extracellular space] + Uracil [extracellular space] ⇌ H+ [cytosol] + Uracil [cytosol]. Uracil permease (EC 2.A.40.-.-), encoded by SAG1144.
- H2O [cytosol] + ATP [cytosol] + met-L-ala-L [extracellular space] → ADP [cytosol] + Phosphate [cytosol] + H+ [cytosol] + met-L-ala-L [cytosol]. Dipeptide transport via ABC system (met-ala) (EC 3.A.1.5.-), encoded by SAG0152 or (SAG0150 and SAG1516) or (SAG0151 and SAG1515) or (SAG0148 and SAG0979).
- H2O [cytosol] + ATP [cytosol] + gly-asn-L [extracellular space] → ADP [cytosol] + Phosphate [cytosol] + H+ [cytosol] + gly-asn-L [cytosol]. Dipeptide transport via ABC system (gly-asn) (EC 3.A.1.5.-), encoded by SAG0152 or (SAG0150 and SAG1516) or (SAG0151 and SAG1515) or (SAG0148 and SAG0979).
- H2O [cytosol] + ATP [cytosol] + Ala-His [extracellular space] → ADP [cytosol] + Phosphate [cytosol] + H+ [cytosol] + Ala-His [cytosol]. oligopeptide-transporting ATPase (EC 3.6.3.23, 3.A.1.5.-), encoded by SAG0152 or (SAG0150 and SAG1516) or (SAG0151 and SAG1515) or (SAG0148 and SAG0979).
- CO2 [extracellular space] ⇌ CO2 [cytosol]. CO2 transporter via diffusion, no gene assigned.
- 4-Hydroxy-benzylalcohol [cytosol] → 4-Hydroxy-benzylalcohol [extracellular space]. transport of 4-hydroxybenzyl alcohol [extraorganism-cytosol](passive), no gene assigned.
- Sulfate [extracellular space] + H+ [extracellular space] → Sulfate [cytosol] + H+ [cytosol]. sulfate transport in via proton symport (EC 2.A.53.-.-), no gene assigned.
- H2O [cytosol] + ATP [cytosol] + Cu2+ [extracellular space] → ADP [cytosol] + Phosphate [cytosol] + Cu2+ [cytosol] + H+ [cytosol]. Copper transport via ABC system, encoded by SAG1262 and SAG1257 and SAG0385.
- H2O [cytosol] + ATP [cytosol] + Cu2+ [cytosol] → ADP [cytosol] + Phosphate [cytosol] + Cu2+ [extracellular space] + H+ [cytosol]. Copper-transporting ATPase (EC 3.6.3.-, 3.6.3.4, 3.A.3.-.-), encoded by SAG1262 and SAG1257 and SAG0385.
- H2O [cytosol] + ATP [cytosol] + Mg [extracellular space] → ADP [cytosol] + Phosphate [cytosol] + H+ [cytosol] + Mg [cytosol]. Mg2+-importing ATPase (EC 3.6.3.2, 7.2.2.m), no gene assigned.
- Mg [cytosol] ⇌ Mg [extracellular space]. magnesium transport in/out via permease (no H+) (EC 1.A.35.-.-), encoded by SAG0875 and SAG1711 and SAG0447.

Genes: SAG0971, SAG0775, SAG1638, SAG1641, SAG0776, SAG1262, SAG1257, SAG1122, SAG0152, SAG0150, SAG1516, SAG0151, SAG1515, SAG0148, SAG0979, SAG0282, SAG0822, SAG0790, SAG0385, SAG1436, SAG1556, SAG1636, SAG1432, SAG1742, SAG1741, SAG1740, SAG1739, SAG0241, SAG0244, SAG0242, SAG0243, SAG1007, SAG1009, SAG1395, SAG1796, SAG1797, SAG1085, SAG1403, SAG1010, SAG0115, SAG0114, SAG0117, SAG0116, SAG0430, SAG0964, SAG1887, SAG0875, SAG1711, SAG0447, SAG0541, SAG1179, SAG0398, SAG0463, SAG1531, SAG1533, SAG1532, SAG1144